acetaldehyde biosynthesis II in Isoalcanivorax pacificus
Subsystem of Alcanivorax-pacificus (paromita98/RECONSTRUCTION-OF-GENOME-SCALE-METABOLIC-MODEL), a genome-scale metabolic model of Isoalcanivorax pacificus. It holds 4 reactions and 3 genes.

reaction | equation | compartment | EC | gene rule | PMID
rxn00011_c0: pyruvate:thiamin diphosphate acetaldehydetransferase (decarboxylating) | H+ + Pyruvate + TPP -> CO2 + 2-Hydroxyethyl-ThPP | cytosol | 1.2.4.1 | (NZ_CP004387_1_1315113_1313485 or NZ_CP004387_1_705470_707179) and NZ_CP004387_1_707182_707664 | -
rxn00544_c0: rxn00544 | TPP + Acetaldehyde <-> 2-Hydroxyethyl-ThPP | cytosol | 4.1.1.1 | - | -
rxn00168_c0: pyruvate carboxy-lyase (acetaldehyde-forming) | H+ + Pyruvate -> CO2 + Acetaldehyde | cytosol | 4.1.1.1 | - | -
rxn13209_c0: 4-Methyl-2-oxopentanoate decarboxylase | H+ + 4MOP -> CO2 + 3-Methylbutanal | cytosol | 4.1.1.1 | - | -